One subsystem of AGORA2 Escherichia coli 7 1982, a genome-scale metabolic model of Escherichia coli 7 1982, version 2.01: 1141 reactions (part 1 of 6).

reaction | equation | compartment | EC | gene rule | PMID
1,5-Diaminopentane diffusion extracellular to periplasm | 1,5-Diaminopentane [extracellular space] ⇌ 1,5-Diaminopentane [periplasm] | several | - | - | -
Lysine/Cadaverine antiporter, periplasmatic | 1,5-Diaminopentane [cytosol] + proton [periplasm] + L-lysine [periplasm] ⇌ 1,5-Diaminopentane [periplasm] + proton [cytosol] + L-lysine [cytosol] | several | - | - | -
L-lysine reversible transport via proton symport, periplasmatic | proton [periplasm] + L-lysine [periplasm] ⇌ proton [cytosol] + L-lysine [cytosol] | several | - | - | -
L-lysine transport out via proton antiport (cytoplasm to extracellular), periplasmatic | proton [periplasm] + L-lysine [cytosol] → proton [cytosol] + L-lysine [periplasm] | several | - | - | -
L-lysine diffusion extracellular to periplasm | L-lysine [extracellular space] ⇌ L-lysine [periplasm] | several | - | - | -
1,5-Diaminopentane (cadaverine) export, periplasmatic | 1,5-Diaminopentane [cytosol] → 1,5-Diaminopentane [periplasm] | several | - | - | -
1-hydroxy S-ibuprofen-glucuronide diffusion extracellular to periplasm | 1-hydroxy S-ibuprofen-glucuronide [extracellular space] ⇌ 1-hydroxy S-ibuprofen-glucuronide [periplasm] | several | - | - | -
Glucuronate transport in via proton symport (in),1-hydroxy S-ibuprofen-glucuronide, periplasmatic | 1-hydroxy S-ibuprofen-glucuronide [periplasm] + proton [periplasm] → 1-hydroxy S-ibuprofen-glucuronide [cytosol] + proton [cytosol] | several | - | - | -
beta-glucuronidase reaction product export,1-hydroxy S-ibuprofen, periplasmatic | 1-hydroxy S-ibuprofen [cytosol] → 1-hydroxy S-ibuprofen [periplasm] | several | - | - | -
1-hydroxy S-ibuprofen diffusion extracellular to periplasm | 1-hydroxy S-ibuprofen [extracellular space] ⇌ 1-hydroxy S-ibuprofen [periplasm] | several | - | - | -
1-OH-midazolam-glucuronide diffusion extracellular to periplasm | 1-OH-midazolam-glucuronide [extracellular space] ⇌ 1-OH-midazolam-glucuronide [periplasm] | several | - | - | -
Glucuronate transport in via proton symport 1-OH-midazolam-glucuronide, periplasmatic | 1-OH-midazolam-glucuronide [periplasm] + proton [periplasm] → 1-OH-midazolam-glucuronide [cytosol] + proton [cytosol] | several | - | - | -
beta-glucuronidase reaction product export 1-OH-midazolam, periplasmatic | 1-OH-midazolam [cytosol] → 1-OH-midazolam [periplasm] | several | - | - | -
1-OH-midazolam diffusion extracellular to periplasm | 1-OH-midazolam [extracellular space] ⇌ 1-OH-midazolam [periplasm] | several | - | - | -
2-Dehydro-3-deoxy-D-gluconate diffusion extracellular to periplasm | 2-Dehydro-3-deoxy-D-gluconate [extracellular space] ⇌ 2-Dehydro-3-deoxy-D-gluconate [periplasm] | several | - | - | -
2-dehydro-3-deoxy-D-gluconate transport via proton symport, reversible, periplasmatic | 2-Dehydro-3-deoxy-D-gluconate [periplasm] + proton [periplasm] ⇌ 2-Dehydro-3-deoxy-D-gluconate [cytosol] + proton [cytosol] | several | - | - | -
2-Demethylmenaquinone 8 diffusion extracellular to periplasm | 2-Demethylmenaquinone 8 [extracellular space] ⇌ 2-Demethylmenaquinone 8 [periplasm] | several | - | - | -
2-Demethylmenaquinone 8 uptake via ABC transporter, periplasmatic | 2-Demethylmenaquinone 8 [periplasm] + ATP [cytosol] + Water [cytosol] → 2-Demethylmenaquinone 8 [cytosol] + ADP [cytosol] + proton [cytosol] + hydrogenphosphate [cytosol] | several | - | - | -
2-hydroxy-atorvastatin-acyl-glucuronide diffusion extracellular to periplasm | 2-hydroxy-atorvastatin-acyl-glucuronide [extracellular space] ⇌ 2-hydroxy-atorvastatin-acyl-glucuronide [periplasm] | several | - | - | -
Glucuronate transport in via proton symport 2-hydroxy-atorvastatin-acyl-glucuronide, periplasmatic | 2-hydroxy-atorvastatin-acyl-glucuronide [periplasm] + proton [periplasm] → 2-hydroxy-atorvastatin-acyl-glucuronide [cytosol] + proton [cytosol] | several | - | - | -
beta-glucuronidase reaction product export 2-hydroxy-atorvastatin-acid / ortho-hydroxy-atorvastatin acid, periplasmatic | 2-hydroxy-atorvastatin-acid / ortho-hydroxy-atorvastatin acid [cytosol] → 2-hydroxy-atorvastatin-acid / ortho-hydroxy-atorvastatin acid [periplasm] | several | - | - | -
2-hydroxy-atorvastatin-acid / ortho-hydroxy-atorvastatin acid diffusion extracellular to periplasm | 2-hydroxy-atorvastatin-acid / ortho-hydroxy-atorvastatin acid [extracellular space] ⇌ 2-hydroxy-atorvastatin-acid / ortho-hydroxy-atorvastatin acid [periplasm] | several | - | - | -
2-hydroxy-atorvastatin-lactone-glucuronide diffusion extracellular to periplasm | 2-hydroxy-atorvastatin-lactone-glucuronide [extracellular space] ⇌ 2-hydroxy-atorvastatin-lactone-glucuronide [periplasm] | several | - | - | -
Glucuronate transport in via proton symport 2-hydroxy-atorvastatin-lactone-glucuronide, periplasmatic | 2-hydroxy-atorvastatin-lactone-glucuronide [periplasm] + proton [periplasm] → 2-hydroxy-atorvastatin-lactone-glucuronide [cytosol] + proton [cytosol] | several | - | - | -
beta-glucuronidase reaction product export 2-hydroxy-atorvastatin-lactone / ortho-hydroxy-atorvastatin lactone, periplasmatic | 2-hydroxy-atorvastatin-lactone / ortho-hydroxy-atorvastatin lactone [cytosol] → 2-hydroxy-atorvastatin-lactone / ortho-hydroxy-atorvastatin lactone [periplasm] | several | - | - | -
2-hydroxy-atorvastatin-lactone / ortho-hydroxy-atorvastatin lactone diffusion extracellular to periplasm | 2-hydroxy-atorvastatin-lactone / ortho-hydroxy-atorvastatin lactone [extracellular space] ⇌ 2-hydroxy-atorvastatin-lactone / ortho-hydroxy-atorvastatin lactone [periplasm] | several | - | - | -
2-hydroxy S-ibuprofen-glucuronide diffusion extracellular to periplasm | 2-hydroxy S-ibuprofen-glucuronide [extracellular space] ⇌ 2-hydroxy S-ibuprofen-glucuronide [periplasm] | several | - | - | -
Glucuronate transport in via proton symport (in),2-hydroxy S-ibuprofen-glucuronide, periplasmatic | 2-hydroxy S-ibuprofen-glucuronide [periplasm] + proton [periplasm] → 2-hydroxy S-ibuprofen-glucuronide [cytosol] + proton [cytosol] | several | - | - | -
beta-glucuronidase reaction product export,2-hydroxy-S-ibuprofen, periplasmatic | 2-hydroxy-S-ibuprofen [cytosol] → 2-hydroxy-S-ibuprofen [periplasm] | several | - | - | -
2-hydroxy-S-ibuprofen diffusion extracellular to periplasm | 2-hydroxy-S-ibuprofen [extracellular space] ⇌ 2-hydroxy-S-ibuprofen [periplasm] | several | - | - | -
2-Oxobutanoate diffusion extracellular to periplasm | 2-Oxobutanoate [extracellular space] ⇌ 2-Oxobutanoate [periplasm] | several | - | - | -
2-Oxobutanoate transport via proton symport, reversible, periplasmatic | 2-Oxobutanoate [periplasm] + proton [periplasm] ⇌ 2-Oxobutanoate [cytosol] + proton [cytosol] | several | - | - | -
2-Hydroxy Carbamazepine Glucuronide diffusion extracellular to periplasm | 2-Hydroxy Carbamazepine Glucuronide [extracellular space] ⇌ 2-Hydroxy Carbamazepine Glucuronide [periplasm] | several | - | - | -
Glucuronate transport in via proton symport 2-Hydroxy Carbamazepine Glucuronide, periplasmatic | 2-Hydroxy Carbamazepine Glucuronide [periplasm] + proton [periplasm] → 2-Hydroxy Carbamazepine Glucuronide [cytosol] + proton [cytosol] | several | - | - | -
beta-glucuronidase reaction product export 2-Hydroxycarbamazepine, periplasmatic | 2-Hydroxycarbamazepine [cytosol] → 2-Hydroxycarbamazepine [periplasm] | several | - | - | -
2-Hydroxycarbamazepine diffusion extracellular to periplasm | 2-Hydroxycarbamazepine [extracellular space] ⇌ 2-Hydroxycarbamazepine [periplasm] | several | - | - | -
2-Hydroxymetronidazole Glucuronide diffusion extracellular to periplasm | 2-Hydroxymetronidazole Glucuronide [extracellular space] ⇌ 2-Hydroxymetronidazole Glucuronide [periplasm] | several | - | - | -
Glucuronate transport in via proton symport 2-Hydroxymetronidazole Glucuronide, periplasmatic | 2-Hydroxymetronidazole Glucuronide [periplasm] + proton [periplasm] → 2-Hydroxymetronidazole Glucuronide [cytosol] + proton [cytosol] | several | - | - | -
beta-glucuronidase reaction product export 2-Hydroxymetronidazole, periplasmatic | 2-Hydroxymetronidazole [cytosol] → 2-Hydroxymetronidazole [periplasm] | several | - | - | -
2-Hydroxymetronidazole diffusion extracellular to periplasm | 2-Hydroxymetronidazole [extracellular space] ⇌ 2-Hydroxymetronidazole [periplasm] | several | - | - | -
L-dopa diffusion extracellular to periplasm | L-dopa [extracellular space] ⇌ L-dopa [periplasm] | several | - | - | -
L-Dopa/Dopamine antiport, periplasmatic | L-dopa [periplasm] + Dopamine [cytosol] ⇌ L-dopa [cytosol] + Dopamine [periplasm] | several | - | - | -
Dopamine diffusion extracellular to periplasm | Dopamine [extracellular space] ⇌ Dopamine [periplasm] | several | - | - | -
3-hydroxy S-ibuprofen-glucuronide diffusion extracellular to periplasm | 3-hydroxy S-ibuprofen-glucuronide [extracellular space] ⇌ 3-hydroxy S-ibuprofen-glucuronide [periplasm] | several | - | - | -
Glucuronate transport in via proton symport (in),3-hydroxy S-ibuprofen-glucuronide, periplasmatic | 3-hydroxy S-ibuprofen-glucuronide [periplasm] + proton [periplasm] → 3-hydroxy S-ibuprofen-glucuronide [cytosol] + proton [cytosol] | several | - | - | -
beta-glucuronidase reaction product export,3-hydroxy S-ibuprofen, periplasmatic | 3-hydroxy S-ibuprofen [cytosol] → 3-hydroxy S-ibuprofen [periplasm] | several | - | - | -
3-hydroxy S-ibuprofen diffusion extracellular to periplasm | 3-hydroxy S-ibuprofen [extracellular space] ⇌ 3-hydroxy S-ibuprofen [periplasm] | several | - | - | -
beta-glucuronidase reaction product export 3-methoxy-acetaminophen, periplasmatic | 3-methoxy-acetaminophen [cytosol] → 3-methoxy-acetaminophen [periplasm] | several | - | - | -
3-methoxy-acetaminophen diffusion extracellular to periplasm | 3-methoxy-acetaminophen [extracellular space] ⇌ 3-methoxy-acetaminophen [periplasm] | several | - | - | -
3-Hydroxy Carbamazepine Glucuronide diffusion extracellular to periplasm | 3-Hydroxy Carbamazepine Glucuronide [extracellular space] ⇌ 3-Hydroxy Carbamazepine Glucuronide [periplasm] | several | - | - | -
Glucuronate transport in via proton symport 3-Hydroxy Carbamazepine Glucuronide, periplasmatic | 3-Hydroxy Carbamazepine Glucuronide [periplasm] + proton [periplasm] → 3-Hydroxy Carbamazepine Glucuronide [cytosol] + proton [cytosol] | several | - | - | -
beta-glucuronidase reaction product export 3-Hydroxycarbamazepine, periplasmatic | 3-Hydroxycarbamazepine [cytosol] → 3-Hydroxycarbamazepine [periplasm] | several | - | - | -
3-Hydroxycarbamazepine diffusion extracellular to periplasm | 3-Hydroxycarbamazepine [extracellular space] ⇌ 3-Hydroxycarbamazepine [periplasm] | several | - | - | -
3-Hydroxydesloratadine Glucuronide diffusion extracellular to periplasm | 3-Hydroxydesloratadine Glucuronide [extracellular space] ⇌ 3-Hydroxydesloratadine Glucuronide [periplasm] | several | - | - | -
Glucuronate transport in via proton symport 3-Hydroxydesloratadine Glucuronide, periplasmatic | 3-Hydroxydesloratadine Glucuronide [periplasm] + proton [periplasm] → 3-Hydroxydesloratadine Glucuronide [cytosol] + proton [cytosol] | several | - | - | -
beta-glucuronidase reaction product export 3-Hydroxydesloratadine, periplasmatic | 3-Hydroxydesloratadine [cytosol] → 3-Hydroxydesloratadine [periplasm] | several | - | - | -
3-Hydroxydesloratadine diffusion extracellular to periplasm | 3-Hydroxydesloratadine [extracellular space] ⇌ 3-Hydroxydesloratadine [periplasm] | several | - | - | -
3-Hydroxy N-Desethylamiodarone Glucuronide (3-Hydroxy_MDEA_Glc) (M15) diffusion extracellular to periplasm | 3-Hydroxy N-Desethylamiodarone Glucuronide (3-Hydroxy_MDEA_Glc) (M15) [extracellular space] ⇌ 3-Hydroxy N-Desethylamiodarone Glucuronide (3-Hydroxy_MDEA_Glc) (M15) [periplasm] | several | - | - | -
Glucuronate transport in via proton symport 3-Hydroxy N-Desethylamiodarone Glucuronide (3-Hydroxy_MDEA_Glc) (M15), periplasmatic | 3-Hydroxy N-Desethylamiodarone Glucuronide (3-Hydroxy_MDEA_Glc) (M15) [periplasm] + proton [periplasm] → 3-Hydroxy N-Desethylamiodarone Glucuronide (3-Hydroxy_MDEA_Glc) (M15) [cytosol] + proton [cytosol] | several | - | - | -
beta-glucuronidase reaction product export 3-Hydroxy N-Desethylamiodarone (3-Hydroxy_MDEA) (M8), periplasmatic | 3-Hydroxy N-Desethylamiodarone (3-Hydroxy_MDEA) (M8) [cytosol] → 3-Hydroxy N-Desethylamiodarone (3-Hydroxy_MDEA) (M8) [periplasm] | several | - | - | -
3-Hydroxy N-Desethylamiodarone (3-Hydroxy_MDEA) (M8) diffusion extracellular to periplasm | 3-Hydroxy N-Desethylamiodarone (3-Hydroxy_MDEA) (M8) [extracellular space] ⇌ 3-Hydroxy N-Desethylamiodarone (3-Hydroxy_MDEA) (M8) [periplasm] | several | - | - | -
3-Hydroxymorphinan O-Glucuronide diffusion extracellular to periplasm | 3-Hydroxymorphinan O-Glucuronide [extracellular space] ⇌ 3-Hydroxymorphinan O-Glucuronide [periplasm] | several | - | - | -
Glucuronate transport in via proton symport 3-Hydroxymorphinan O-Glucuronide, periplasmatic | 3-Hydroxymorphinan O-Glucuronide [periplasm] + proton [periplasm] → 3-Hydroxymorphinan O-Glucuronide [cytosol] + proton [cytosol] | several | - | - | -
beta-glucuronidase reaction product export 3-Hydroxymorphinan, periplasmatic | 3-Hydroxymorphinan [cytosol] → 3-Hydroxymorphinan [periplasm] | several | - | - | -
3-Hydroxymorphinan diffusion extracellular to periplasm | 3-Hydroxymorphinan [extracellular space] ⇌ 3-Hydroxymorphinan [periplasm] | several | - | - | -
4-Aminobutanoate diffusion extracellular to periplasm | 4-Aminobutanoate [extracellular space] ⇌ 4-Aminobutanoate [periplasm] | several | - | - | -
4-aminobutyrate reversible transport in via proton symport, irreversible, periplasmatic | 4-Aminobutanoate [periplasm] + proton [periplasm] → 4-Aminobutanoate [cytosol] + proton [cytosol] | several | - | - | -
4-aminobutyrate/glutamate antiport, periplasmatic | 4-Aminobutanoate [cytosol] + L-glutamate [periplasm] ⇌ 4-Aminobutanoate [periplasm] + L-glutamate [cytosol] | several | - | - | -
4-Aminobenzoate diffusion extracellular to periplasm | 4-Aminobenzoate [extracellular space] ⇌ 4-Aminobenzoate [periplasm] | several | - | - | -
4-aminobenzoic acid transport via proton symport, periplasmatic | 4-Aminobenzoate [periplasm] + proton [periplasm] → 4-Aminobenzoate [cytosol] + proton [cytosol] | several | - | - | -
4-Dehydroxytempol 1-O-Glucuronide diffusion extracellular to periplasm | 4-Dehydroxytempol 1-O-Glucuronide [extracellular space] ⇌ 4-Dehydroxytempol 1-O-Glucuronide [periplasm] | several | - | - | -
Glucuronate transport in via proton symport 4-Dehydroxytempol 1-O-Glucuronide, periplasmatic | 4-Dehydroxytempol 1-O-Glucuronide [periplasm] + proton [periplasm] → 4-Dehydroxytempol 1-O-Glucuronide [cytosol] + proton [cytosol] | several | - | - | -
beta-glucuronidase reaction product export 4-Dehydroxytempol, periplasmatic | 4-Dehydroxytempol [cytosol] → 4-Dehydroxytempol [periplasm] | several | - | - | -
4-Dehydroxytempol diffusion extracellular to periplasm | 4-Dehydroxytempol [extracellular space] ⇌ 4-Dehydroxytempol [periplasm] | several | - | - | -
4-OH-midazolam-glucuronide diffusion extracellular to periplasm | 4-OH-midazolam-glucuronide [extracellular space] ⇌ 4-OH-midazolam-glucuronide [periplasm] | several | - | - | -
Glucuronate transport in via proton symport 4-OH-midazolam-glucuronide, periplasmatic | 4-OH-midazolam-glucuronide [periplasm] + proton [periplasm] → 4-OH-midazolam-glucuronide [cytosol] + proton [cytosol] | several | - | - | -
beta-glucuronidase reaction product export 4-OH-midazolam, periplasmatic | 4-OH-midazolam [cytosol] → 4-OH-midazolam [periplasm] | several | - | - | -
4-OH-midazolam diffusion extracellular to periplasm | 4-OH-midazolam [extracellular space] ⇌ 4-OH-midazolam [periplasm] | several | - | - | -
4-Hydroxydiclofenac Glucuronide diffusion extracellular to periplasm | 4-Hydroxydiclofenac Glucuronide [extracellular space] ⇌ 4-Hydroxydiclofenac Glucuronide [periplasm] | several | - | - | -
Glucuronate transport in via proton symport 4-Hydroxydiclofenac Glucuronide, periplasmatic | 4-Hydroxydiclofenac Glucuronide [periplasm] + proton [periplasm] → 4-Hydroxydiclofenac Glucuronide [cytosol] + proton [cytosol] | several | - | - | -
beta-glucuronidase reaction product export 4-Hydroxydiclofenac, periplasmatic | 4-Hydroxydiclofenac [cytosol] → 4-Hydroxydiclofenac [periplasm] | several | - | - | -
4-Hydroxydiclofenac diffusion extracellular to periplasm | 4-Hydroxydiclofenac [extracellular space] ⇌ 4-Hydroxydiclofenac [periplasm] | several | - | - | -
4-Hydroxybenzyl Ketoprofen Glucuronide diffusion extracellular to periplasm | 4-Hydroxybenzyl Ketoprofen Glucuronide [extracellular space] ⇌ 4-Hydroxybenzyl Ketoprofen Glucuronide [periplasm] | several | - | - | -
Glucuronate transport in via proton symport 4-Hydroxybenzyl Ketoprofen Glucuronide, periplasmatic | 4-Hydroxybenzyl Ketoprofen Glucuronide [periplasm] + proton [periplasm] → 4-Hydroxybenzyl Ketoprofen Glucuronide [cytosol] + proton [cytosol] | several | - | - | -
beta-glucuronidase reaction product export 4-Hydroxybenzyl Ketoprofen, periplasmatic | 4-Hydroxybenzyl Ketoprofen [cytosol] → 4-Hydroxybenzyl Ketoprofen [periplasm] | several | - | - | -
4-Hydroxybenzyl Ketoprofen diffusion extracellular to periplasm | 4-Hydroxybenzyl Ketoprofen [extracellular space] ⇌ 4-Hydroxybenzyl Ketoprofen [periplasm] | several | - | - | -
4-Hydroxy Levamisole Glucuronide diffusion extracellular to periplasm | 4-Hydroxy Levamisole Glucuronide [extracellular space] ⇌ 4-Hydroxy Levamisole Glucuronide [periplasm] | several | - | - | -
Glucuronate transport in via proton symport 4-Hydroxy Levamisole Glucuronide, periplasmatic | 4-Hydroxy Levamisole Glucuronide [periplasm] + proton [periplasm] → 4-Hydroxy Levamisole Glucuronide [cytosol] + proton [cytosol] | several | - | - | -
beta-glucuronidase reaction product export 4-Hydroxy Levamisole (M1), periplasmatic | 4-Hydroxy Levamisole (M1) [cytosol] → 4-Hydroxy Levamisole (M1) [periplasm] | several | - | - | -
4-Hydroxy Levamisole (M1) diffusion extracellular to periplasm | 4-Hydroxy Levamisole (M1) [extracellular space] ⇌ 4-Hydroxy Levamisole (M1) [periplasm] | several | - | - | -
4-Hydroxymethamphetamine Glucuronide diffusion extracellular to periplasm | 4-Hydroxymethamphetamine Glucuronide [extracellular space] ⇌ 4-Hydroxymethamphetamine Glucuronide [periplasm] | several | - | - | -
Glucuronate transport in via proton symport 4-Hydroxymethamphetamine Glucuronide, periplasmatic | 4-Hydroxymethamphetamine Glucuronide [periplasm] + proton [periplasm] → 4-Hydroxymethamphetamine Glucuronide [cytosol] + proton [cytosol] | several | - | - | -
beta-glucuronidase reaction product export 4-Hydroxymethamphetamine, periplasmatic | 4-Hydroxymethamphetamine [cytosol] → 4-Hydroxymethamphetamine [periplasm] | several | - | - | -
4-Hydroxymethamphetamine diffusion extracellular to periplasm | 4-Hydroxymethamphetamine [extracellular space] ⇌ 4-Hydroxymethamphetamine [periplasm] | several | - | - | -
4-Hydroxypropranolol Glucuronide diffusion extracellular to periplasm | 4-Hydroxypropranolol Glucuronide [extracellular space] ⇌ 4-Hydroxypropranolol Glucuronide [periplasm] | several | - | - | -
Glucuronate transport in via proton symport 4-Hydroxypropranolol Glucuronide, periplasmatic | 4-Hydroxypropranolol Glucuronide [periplasm] + proton [periplasm] → 4-Hydroxypropranolol Glucuronide [cytosol] + proton [cytosol] | several | - | - | -
beta-glucuronidase reaction product export 4-Hydroxypropanolol, periplasmatic | 4-Hydroxypropanolol [cytosol] → 4-Hydroxypropanolol [periplasm] | several | - | - | -
4-Hydroxypropanolol diffusion extracellular to periplasm | 4-Hydroxypropanolol [extracellular space] ⇌ 4-Hydroxypropanolol [periplasm] | several | - | - | -
4-Hydroxy Triazolam Glucuronide diffusion extracellular to periplasm | 4-Hydroxy Triazolam Glucuronide [extracellular space] ⇌ 4-Hydroxy Triazolam Glucuronide [periplasm] | several | - | - | -
Glucuronate transport in via proton symport 4-Hydroxy Triazolam Glucuronide, periplasmatic | 4-Hydroxy Triazolam Glucuronide [periplasm] + proton [periplasm] → 4-Hydroxy Triazolam Glucuronide [cytosol] + proton [cytosol] | several | - | - | -
beta-glucuronidase reaction product export 4-Hydroxytriazolam, periplasmatic | 4-Hydroxytriazolam [cytosol] → 4-Hydroxytriazolam [periplasm] | several | - | - | -
4-Hydroxytriazolam diffusion extracellular to periplasm | 4-Hydroxytriazolam [extracellular space] ⇌ 4-Hydroxytriazolam [periplasm] | several | - | - | -
4-Hydroxyvoriconazole Glucuronide diffusion extracellular to periplasm | 4-Hydroxyvoriconazole Glucuronide [extracellular space] ⇌ 4-Hydroxyvoriconazole Glucuronide [periplasm] | several | - | - | -
Glucuronate transport in via proton symport 4-Hydroxyvoriconazole Glucuronide, periplasmatic | 4-Hydroxyvoriconazole Glucuronide [periplasm] + proton [periplasm] → 4-Hydroxyvoriconazole Glucuronide [cytosol] + proton [cytosol] | several | - | - | -
beta-glucuronidase reaction product export 4-Hydroxyvoriconazole, periplasmatic | 4-Hydroxyvoriconazole [cytosol] → 4-Hydroxyvoriconazole [periplasm] | several | - | - | -
4-Hydroxyvoriconazole diffusion extracellular to periplasm | 4-Hydroxyvoriconazole [extracellular space] ⇌ 4-Hydroxyvoriconazole [periplasm] | several | - | - | -
5-aminosalicylic acid (Mesalamine) diffusion extracellular to periplasm | 5-Aminosalicylic Acid (Mesalamine) [extracellular space] ⇌ 5-Aminosalicylic Acid (Mesalamine) [periplasm] | several | - | - | -
5-aminosalicylic acid permease, periplasmatic | 5-Aminosalicylic Acid (Mesalamine) [periplasm] ⇌ 5-Aminosalicylic Acid (Mesalamine) [cytosol] | several | - | - | -
5-Fluorouracil diffusion extracellular to periplasm | 5-Fluorouracil [extracellular space] ⇌ 5-Fluorouracil [periplasm] | several | - | - | -
5-Fluorouracil transport via Faciliated Diffusion, periplasmatic | 5-Fluorouracil [periplasm] ⇌ 5-Fluorouracil [cytosol] | several | - | - | -
5-Methyltetrahydrofolate diffusion extracellular to periplasm | 5-Methyltetrahydrofolate [extracellular space] ⇌ 5-Methyltetrahydrofolate [periplasm] | several | - | - | -
5-hydroxy-fluvastatin-glucuronide diffusion extracellular to periplasm | 5-hydroxy-fluvastatin-glucuronide [extracellular space] ⇌ 5-hydroxy-fluvastatin-glucuronide [periplasm] | several | - | - | -
Glucuronate transport in via proton symport 5-hydroxy-fluvastatin-glucuronide, periplasmatic | 5-hydroxy-fluvastatin-glucuronide [periplasm] + proton [periplasm] → 5-hydroxy-fluvastatin-glucuronide [cytosol] + proton [cytosol] | several | - | - | -
beta-glucuronidase reaction product export 5-hydroxy-fluvastatin, periplasmatic | 5-hydroxy-fluvastatin [cytosol] → 5-hydroxy-fluvastatin [periplasm] | several | - | - | -
5-hydroxy-fluvastatin diffusion extracellular to periplasm | 5-hydroxy-fluvastatin [extracellular space] ⇌ 5-hydroxy-fluvastatin [periplasm] | several | - | - | -
5-Hydroxy-Sulfapyridine-O-Glucuronide diffusion extracellular to periplasm | 5-Hydroxy-Sulfapyridine-O-Glucuronide [extracellular space] ⇌ 5-Hydroxy-Sulfapyridine-O-Glucuronide [periplasm] | several | - | - | -
Glucuronate transport in via proton symport 5-Hydroxy-Sulfapyridine-O-Glucuronide, periplasmatic | 5-Hydroxy-Sulfapyridine-O-Glucuronide [periplasm] + proton [periplasm] → 5-Hydroxy-Sulfapyridine-O-Glucuronide [cytosol] + proton [cytosol] | several | - | - | -
beta-glucuronidase reaction product export 5-Hydroxy-Sulfapyridine, periplasmatic | 5-Hydroxy-Sulfapyridine [cytosol] → 5-Hydroxy-Sulfapyridine [periplasm] | several | - | - | -
5-Hydroxy-Sulfapyridine diffusion extracellular to periplasm | 5-Hydroxy-Sulfapyridine [extracellular space] ⇌ 5-Hydroxy-Sulfapyridine [periplasm] | several | - | - | -
6-beta-OH-gliclazide-glucuronide diffusion extracellular to periplasm | 6-beta-OH-gliclazide-glucuronide [extracellular space] ⇌ 6-beta-OH-gliclazide-glucuronide [periplasm] | several | - | - | -
Glucuronate transport in via proton symport 6-beta-OH-gliclazide-glucuronide, periplasmatic | 6-beta-OH-gliclazide-glucuronide [periplasm] + proton [periplasm] → 6-beta-OH-gliclazide-glucuronide [cytosol] + proton [cytosol] | several | - | - | -
beta-glucuronidase reaction product export 6-beta-OH-gliclazide, periplasmatic | 6-beta-OH-gliclazide [cytosol] → 6-beta-OH-gliclazide [periplasm] | several | - | - | -
6-beta-OH-gliclazide diffusion extracellular to periplasm | 6-beta-OH-gliclazide [extracellular space] ⇌ 6-beta-OH-gliclazide [periplasm] | several | - | - | -
6-hydroxy-fluvastatin-glucuronide diffusion extracellular to periplasm | 6-hydroxy-fluvastatin-glucuronide [extracellular space] ⇌ 6-hydroxy-fluvastatin-glucuronide [periplasm] | several | - | - | -
Glucuronate transport in via proton symport 6-hydroxy-fluvastatin-glucuronide, periplasmatic | 6-hydroxy-fluvastatin-glucuronide [periplasm] + proton [periplasm] → 6-hydroxy-fluvastatin-glucuronide [cytosol] + proton [cytosol] | several | - | - | -
beta-glucuronidase reaction product export 6-hydroxy-fluvastatin, periplasmatic | 6-hydroxy-fluvastatin [cytosol] → 6-hydroxy-fluvastatin [periplasm] | several | - | - | -
6-hydroxy-fluvastatin diffusion extracellular to periplasm | 6-hydroxy-fluvastatin [extracellular space] ⇌ 6-hydroxy-fluvastatin [periplasm] | several | - | - | -
7-Aminoclonazepam diffusion extracellular to periplasm | 7-Aminoclonazepam [extracellular space] ⇌ 7-Aminoclonazepam [periplasm] | several | - | - | -
7-beta-OH-gliclazide-glucuronide diffusion extracellular to periplasm | 7-beta-OH-gliclazide-glucuronide [extracellular space] ⇌ 7-beta-OH-gliclazide-glucuronide [periplasm] | several | - | - | -
Glucuronate transport in via proton symport (in),7-beta-OH-gliclazide-glucuronide, periplasmatic | 7-beta-OH-gliclazide-glucuronide [periplasm] + proton [periplasm] → 7-beta-OH-gliclazide-glucuronide [cytosol] + proton [cytosol] | several | - | - | -
beta-glucuronidase reaction product export,7-beta-OH-gliclazide, periplasmatic | 7-beta-OH-gliclazide [cytosol] → 7-beta-OH-gliclazide [periplasm] | several | - | - | -
7-beta-OH-gliclazide diffusion extracellular to periplasm | 7-beta-OH-gliclazide [extracellular space] ⇌ 7-beta-OH-gliclazide [periplasm] | several | - | - | -
7-Dehydrochenodeoxycholate diffusion extracellular to periplasm | 7-Dehydrochenodeoxycholate [extracellular space] ⇌ 7-Dehydrochenodeoxycholate [periplasm] | several | - | - | -
3alpha,12alpha-Dihydroxy-7-oxo-5beta-cholanate diffusion extracellular to periplasm | 3alpha,12alpha-Dihydroxy-7-oxo-5beta-cholanate [extracellular space] ⇌ 3alpha,12alpha-Dihydroxy-7-oxo-5beta-cholanate [periplasm] | several | - | - | -
Bile acid transport, 7-Dehydrocholate, periplasmatic | 3alpha,12alpha-Dihydroxy-7-oxo-5beta-cholanate [periplasm] + proton [periplasm] ⇌ 3alpha,12alpha-Dihydroxy-7-oxo-5beta-cholanate [cytosol] + proton [cytosol] | several | - | - | -
7-hydroxy-Efavirenz Glucuronide diffusion extracellular to periplasm | 7-hydroxy-Efavirenz Glucuronide [extracellular space] ⇌ 7-hydroxy-Efavirenz Glucuronide [periplasm] | several | - | - | -
Glucuronate transport in via proton symport 7-hydroxy-Efavirenz Glucuronide, periplasmatic | 7-hydroxy-Efavirenz Glucuronide [periplasm] + proton [periplasm] → 7-hydroxy-Efavirenz Glucuronide [cytosol] + proton [cytosol] | several | - | - | -
beta-glucuronidase reaction product export 7-hydroxy-Efavirenz, periplasmatic | 7-hydroxy-Efavirenz [cytosol] → 7-hydroxy-Efavirenz [periplasm] | several | - | - | -
7-hydroxy-Efavirenz diffusion extracellular to periplasm | 7-hydroxy-Efavirenz [extracellular space] ⇌ 7-hydroxy-Efavirenz [periplasm] | several | - | - | -
8,14-Dihydroxyefavirenz Glucuronide diffusion extracellular to periplasm | 8,14-Dihydroxyefavirenz Glucuronide [extracellular space] ⇌ 8,14-Dihydroxyefavirenz Glucuronide [periplasm] | several | - | - | -
Glucuronate transport in via proton symport 8 14-Dihydroxyefavirenz Glucuronide, periplasmatic | 8,14-Dihydroxyefavirenz Glucuronide [periplasm] + proton [periplasm] → 8,14-Dihydroxyefavirenz Glucuronide [cytosol] + proton [cytosol] | several | - | - | -
beta-glucuronidase reaction product export 8 14-Dihydroxyefavirenz, periplasmatic | 8,14-Dihydroxyefavirenz [cytosol] → 8,14-Dihydroxyefavirenz [periplasm] | several | - | - | -
8,14-Dihydroxyefavirenz diffusion extracellular to periplasm | 8,14-Dihydroxyefavirenz [extracellular space] ⇌ 8,14-Dihydroxyefavirenz [periplasm] | several | - | - | -
8-hydroxy-Efavirenz Glucuronide diffusion extracellular to periplasm | 8-hydroxy-Efavirenz Glucuronide [extracellular space] ⇌ 8-hydroxy-Efavirenz Glucuronide [periplasm] | several | - | - | -
Glucuronate transport in via proton symport 8-hydroxy-Efavirenz Glucuronide, periplasmatic | 8-hydroxy-Efavirenz Glucuronide [periplasm] + proton [periplasm] → 8-hydroxy-Efavirenz Glucuronide [cytosol] + proton [cytosol] | several | - | - | -
beta-glucuronidase reaction product export 8-hydroxy-Efavirenz, periplasmatic | 8-hydroxy-Efavirenz [cytosol] → 8-hydroxy-Efavirenz [periplasm] | several | - | - | -
8-hydroxy-Efavirenz diffusion extracellular to periplasm | 8-hydroxy-Efavirenz [extracellular space] ⇌ 8-hydroxy-Efavirenz [periplasm] | several | - | - | -
N-Acetyl-5-Aminosalicylic Acid permease, periplasmatic | N-Acetyl-5-Aminosalicylic Acid [cytosol] ⇌ N-Acetyl-5-Aminosalicylic Acid [periplasm] | several | - | - | -
N-Acetyl-5-Aminosalicylic Acid diffusion extracellular to periplasm | N-Acetyl-5-Aminosalicylic Acid [extracellular space] ⇌ N-Acetyl-5-Aminosalicylic Acid [periplasm] | several | - | - | -
acetaldehyde diffusion extracellular to periplasm | Acetaldehyde [extracellular space] ⇌ Acetaldehyde [periplasm] | several | - | - | -
Acetaldehyde Reversible Transport, periplasmatic | Acetaldehyde [periplasm] ⇌ Acetaldehyde [cytosol] | several | - | - | -
N-acetyl-D-glucosamine diffusion extracellular to periplasm | N-acetyl-D-glucosamine [extracellular space] ⇌ N-acetyl-D-glucosamine [periplasm] | several | - | - | -
N-Acetyl-D-glucosamine transport via PEP:Pyr PTS, periplasmatic | N-acetyl-D-glucosamine [periplasm] + Phosphoenolpyruvate [cytosol] → N-acetyl-D-glucosamine 6-phosphate(2-) [cytosol] + Pyruvate [cytosol] | several | - | - | -
N-Acetylisoniazid permease, periplasmatic | N-Acetylisoniazid [cytosol] ⇌ N-Acetylisoniazid [periplasm] | several | - | - | -
N-Acetylisoniazid diffusion extracellular to periplasm | N-Acetylisoniazid [extracellular space] ⇌ N-Acetylisoniazid [periplasm] | several | - | - | -
Acetaminophen glucuronide diffusion extracellular to periplasm | Acetaminophen glucuronide [extracellular space] ⇌ Acetaminophen glucuronide [periplasm] | several | - | - | -
Glucuronate transport in via proton symport Acetaminophen glucuronide, periplasmatic | Acetaminophen glucuronide [periplasm] + proton [periplasm] → Acetaminophen glucuronide [cytosol] + proton [cytosol] | several | - | - | -
Acetaminophen Glucuronide diffusion extracellular to periplasm | Acetaminophen Glucuronide [extracellular space] ⇌ Acetaminophen Glucuronide [periplasm] | several | - | - | -
Glucuronate transport in via proton symport Acetaminophen Glucuronide, periplasmatic | Acetaminophen Glucuronide [periplasm] + proton [periplasm] → Acetaminophen Glucuronide [cytosol] + proton [cytosol] | several | - | - | -
beta-glucuronidase reaction product export Acetaminophen, periplasmatic | acetaminophen/ paracetamol [cytosol] → acetaminophen/ paracetamol [periplasm] | several | - | - | -
acetaminophen/ paracetamol diffusion extracellular to periplasm | acetaminophen/ paracetamol [extracellular space] ⇌ acetaminophen/ paracetamol [periplasm] | several | - | - | -
Acetyl 4-Aminobenzoylglycine Glucuronide diffusion extracellular to periplasm | Acetyl 4-Aminobenzoylglycine Glucuronide [extracellular space] ⇌ Acetyl 4-Aminobenzoylglycine Glucuronide [periplasm] | several | - | - | -
Glucuronate transport in via proton symport Acetyl 4-Aminobenzoylglycine Glucuronide, periplasmatic | Acetyl 4-Aminobenzoylglycine Glucuronide [periplasm] + proton [periplasm] → Acetyl 4-Aminobenzoylglycine Glucuronide [cytosol] + proton [cytosol] | several | - | - | -
beta-glucuronidase reaction product export Acetyl 4-Aminobenzoylglycine, periplasmatic | Acetyl 4-Aminobenzoylglycine [cytosol] → Acetyl 4-Aminobenzoylglycine [periplasm] | several | - | - | -
Acetyl 4-Aminobenzoylglycine diffusion extracellular to periplasm | Acetyl 4-Aminobenzoylglycine [extracellular space] ⇌ Acetyl 4-Aminobenzoylglycine [periplasm] | several | - | - | -
acetate diffusion extracellular to periplasm | Acetate [extracellular space] ⇌ Acetate [periplasm] | several | - | - | -
acetate transporter, periplasmatic | Acetate [periplasm] ⇌ Acetate [cytosol] | several | - | - | -
Adenosine diffusion extracellular to periplasm | Adenosine [extracellular space] ⇌ Adenosine [periplasm] | several | - | - | -
Adenosine Transport Cnt3, periplasmatic | Adenosine [periplasm] + proton [periplasm] ⇌ Adenosine [cytosol] + proton [cytosol] | several | - | - | -
Adenosylcobalamin diffusion extracellular to periplasm | Adenosylcobalamin [extracellular space] ⇌ Adenosylcobalamin [periplasm] | several | - | - | -
Adenosylcobalamin transport via ABC system, periplasmatic | Adenosylcobalamin [periplasm] + ATP [cytosol] + Water [cytosol] → Adenosylcobalamin [cytosol] + ADP [cytosol] + proton [cytosol] + hydrogenphosphate [cytosol] | several | - | - | -
Release of B12 by SIMPle Diffusion, periplasmatic | Adenosylcobalamin [cytosol] → Adenosylcobalamin [periplasm] | several | - | - | -
2-Oxoglutarate diffusion extracellular to periplasm | 2-Oxoglutarate [extracellular space] ⇌ 2-Oxoglutarate [periplasm] | several | - | - | -
2-oxoglutarate reversible transport via symport, periplasmatic | 2-Oxoglutarate [periplasm] + proton [periplasm] ⇌ 2-Oxoglutarate [cytosol] + proton [cytosol] | several | - | - | -
L-alanyl-L-aspartate diffusion extracellular to periplasm | L-alanyl-L-aspartate [extracellular space] ⇌ L-alanyl-L-aspartate [periplasm] | several | - | - | -
L-alanyl-L-aspartate transport via ABC system, periplasmatic | L-alanyl-L-aspartate [periplasm] + ATP [cytosol] + Water [cytosol] → ADP [cytosol] + L-alanyl-L-aspartate [cytosol] + proton [cytosol] + hydrogenphosphate [cytosol] | several | - | - | -
L-alanyl-L-glutamine diffusion extracellular to periplasm | L-alanyl-L-glutamine [extracellular space] ⇌ L-alanyl-L-glutamine [periplasm] | several | - | - | -

Subsystem: Transport, periplasmatic